Biosynthesis of ansamycins in Escherichia coli O1:K1 / APEC
Subsystem of Path2Models BMID000000140264, a genome-scale metabolic model of Escherichia coli O1:K1 / APEC. It holds 1 reaction and 3 genes.
The model assigns no subsystems; reactions are grouped by the KEGG pathway of their KEGG reaction, so a group may be only a fragment of its pathway. Arrows are two-way because the pipeline did not curate directions.

1. sedoheptulose-7-phosphate:D-glyceraldehyde-3-phosphate glycolaldehydetransferase (MNXR60191_i), EC 2.2.1.-, 2.2.1.1
   sedoheptulose 7-phosphate(2-) + 1-deoxy-1-imino-D-erythrose 4-phosphate <=> 3-amino-3-deoxy-D-fructose 6-phosphate + D-ribose 5-phosphate  (intracellular)
   Genes: APECO1_2641 or APECO1_3594 or APECO1_4092
   KEGG R06590